2-Acyl-sn-glycero-3-phosphoglycerol (N-C16:0) metabolism (SMP0712501)

Organism: Neisseria meningitidis alpha14
Category: Metabolite Pathway / Metabolic
Propagated by homology from SMP0653536

Description:
The metabolism of 1-Acyl-sn-glycero-3-phosphoethanolamine compounds represents a tightly coordinated sequence of biosynthetic and degradative processes that connect lipid metabolism with central carbon pathways such as glycolysis. The pathway typically begins with the formation of glycerol 3-phosphate, generated through the NADPH-dependent reduction of dihydroxyacetone phosphate (DHAP) by glycerol-3-phosphate dehydrogenase, linking the lipid pathway to glycolytic intermediates. This glycerol 3-phosphate then serves as a foundational scaffold for phospholipid biosynthesis. In the first acylation step, glycerol-3-phosphate acyltransferase transfers an acyl group from a corresponding acyl-CoA (such as lauroyl-, myristoyl-, or palmitoyl-CoA) to the sn-1 position, producing a lysophosphatidic acid (LysoPA) species. A second acyl chain, typically unsaturated, is added at the sn-2 position by 1-acylglycerol-3-phosphate O-acyltransferase, forming a fully acylated phosphatidic acid (PA). This PA is then activated by CDP-diglyceride synthetase using cytidine triphosphate (CTP) to yield CDP-diacylglycerol (CDP-DG), a key intermediate in the biosynthesis of phospholipids. Through the action of phosphatidylserine synthase, L-serine is incorporated to form phosphatidylserine (PS), which is subsequently decarboxylated by phosphatidylserine decarboxylase to produce phosphatidylethanolamine (PE). This PE can then undergo N-acylation of its ethanolamine headgroup, catalyzed by phospholipase A1, which transfers an additional acyl group (often saturated) from an acyl-CoA to form 1-Acyl-sn-glycero-3-phosphoethanolamine (N-acyl-PE). At this point, the N-acyl-PE molecule may function as a membrane-associated signaling or structural lipid. However, it can also be routed back into central metabolism. Glycerophosphoryl diester phosphodiesterase hydrolyzes the compound to yield 1-acyl-sn-glycerol 3-phosphate, ethanolamine, and a proton. The liberated ethanolamine is further catabolized by ethanolamine ammonia-lyase, which converts it into acetaldehyde and ammonia. Acetaldehyde is then oxidized by acetaldehyde dehydrogenase in the presence of NAD⁺ and Coenzyme A to form acetyl-CoA, a core metabolic intermediate that feeds directly into the TCA cycle or glycolysis via the acetyl-CoA.